A KEGG organism pathway
Organism: Frateuria soli (Prokaryotes > Bacteria > other Gammaproteobacteria > Frateuria) (part 2 of 2)
Derived from the reference map by orthology, which does not show that the pathway is active here.

Further reactions
Pyruvate <=> Acetyl-CoA. Pyruvate + CoA + NAD+ <=> Acetyl-CoA + CO2 + NADH + H+ (R00209, EC 1.2.1.104). Catalysed by pyruvate dehydrogenase E1 component: aceE (LQ771_00415); dihydrolipoyl dehydrogenase: lpdA (LQ771_00550), lpdA (LQ771_08565); pyruvate dehydrogenase E2 component (dihydrolipoyllysine-residue acetyltransferase): aceF (LQ771_00545).
Oxaloacetate <=> Phosphoenolpyruvate. GTP + Oxaloacetate <=> GDP + Phosphoenolpyruvate + CO2 (R00431, EC 4.1.1.32). Catalysed by phosphoenolpyruvate carboxykinase (GTP): LQ771_11970.
Oxaloacetate <=> Phosphoenolpyruvate. ITP + Oxaloacetate <=> IDP + Phosphoenolpyruvate + CO2 (R00726, EC 4.1.1.32). Catalysed by phosphoenolpyruvate carboxykinase (GTP): LQ771_11970.
L-Glutamate <=> 2-Oxoglutarate. L-Glutamate + NAD+ + H2O <=> 2-Oxoglutarate + Ammonia + NADH + H+ (R00243, EC 1.4.1.2). Catalysed by glutamate dehydrogenase: LQ771_04435.
2-Oxoglutarate <=> Succinyl-CoA. 2-Oxoglutarate + CoA + NAD+ <=> Succinyl-CoA + CO2 + NADH + H+ (R08549, EC 1.2.1.105). Catalysed by 2-oxoglutarate dehydrogenase E1 component: LQ771_08555; dihydrolipoyl dehydrogenase: lpdA; 2-oxoglutarate dehydrogenase E2 component (dihydrolipoamide succinyltransferase): odhB (LQ771_08560).
L-Glutamate <=> L-Glutamyl-tRNA(Glu). tRNA(Glu) + L-Glutamate + ATP <=> L-Glutamyl-tRNA(Glu) + Diphosphate + AMP (R05578, EC 6.1.1.17). Catalysed by glutamyl-tRNA synthetase: gltX (LQ771_05335).
L-Glutamyl-tRNA(Glu) <=> (S)-4-Amino-5-oxopentanoate. L-Glutamyl-tRNA(Glu) + NADPH + H+ <=> (S)-4-Amino-5-oxopentanoate + tRNA(Glu) + NADP+ (R04109, EC 1.2.1.70). Catalysed by glutamyl-tRNA reductase: hemA (LQ771_03050).
(S)-4-Amino-5-oxopentanoate <=> 5-Aminolevulinate. 5-Aminolevulinate <=> (S)-4-Amino-5-oxopentanoate (R02272, EC 5.4.3.8). Catalysed by glutamate-1-semialdehyde 2,1-aminomutase: hemL (LQ771_12975).
5-Aminolevulinate <=> Porphobilinogen. 2 5-Aminolevulinate <=> Porphobilinogen + 2 H2O (R00036, EC 4.2.1.24). Catalysed by porphobilinogen synthase: hemB (LQ771_13685).
Porphobilinogen <=> Hydroxymethylbilane. 4 Porphobilinogen + H2O <=> Hydroxymethylbilane + 4 Ammonia (R00084, EC 2.5.1.61). Catalysed by hydroxymethylbilane synthase: hemC (LQ771_15195).
Hydroxymethylbilane <=> Uroporphyrinogen III. Hydroxymethylbilane <=> Uroporphyrinogen III + H2O (R03165, EC 4.2.1.75). Catalysed by uroporphyrinogen-III synthase: LQ771_13315.
Uroporphyrinogen III <=> Precorrin 2. 2 S-Adenosyl-L-methionine + Uroporphyrinogen III <=> 2 S-Adenosyl-L-homocysteine + Precorrin 2 (R03194, EC 2.1.1.107). Catalysed by uroporphyrin-III C-methyltransferase: LQ771_13310.
Isocitrate <=> Glyoxylate. Isocitrate <=> Succinate + Glyoxylate (R00479, EC 4.1.3.1). Catalysed by isocitrate/methylisocitrate lyase: aceA.
Isocitrate <=> 2-Oxoglutarate. Isocitrate + NAD+ <=> 2-Oxoglutarate + CO2 + NADH + H+ (R00709, EC 1.1.1.41). Catalysed by isocitrate dehydrogenase (NAD+): LQ771_04855.
3-Phospho-D-glycerate <=> 3-Phosphonooxypyruvate. 3-Phospho-D-glycerate + NAD+ <=> 3-Phosphonooxypyruvate + NADH + H+ (R01513, EC 1.1.1.95). Catalysed by D-3-phosphoglycerate dehydrogenase / 2-oxoglutarate reductase: serA (LQ771_10565).
D-Fructose 6-phosphate <=> D-Erythrose 4-phosphate. D-Fructose 6-phosphate + Orthophosphate <=> Acetyl phosphate + D-Erythrose 4-phosphate + H2O (R00761, EC 4.1.2.22). Catalysed by xylulose-5-phosphate/fructose-6-phosphate phosphoketolase: LQ771_07265.
D-Fructose 6-phosphate <=> D-Fructose 1,6-bisphosphate. Diphosphate + D-Fructose 6-phosphate <=> Orthophosphate + D-Fructose 1,6-bisphosphate (R00764, EC 2.7.1.90). Catalysed by ATP-dependent phosphofructokinase / diphosphate-dependent phosphofructokinase: LQ771_13050.
D-Ribose 5-phosphate <=> 5-Phospho-alpha-D-ribose 1-diphosphate. ATP + D-Ribose 5-phosphate <=> AMP + 5-Phospho-alpha-D-ribose 1-diphosphate (R01049, EC 2.7.6.1). Catalysed by ribose-phosphate pyrophosphokinase: LQ771_03075, LQ771_07165.
Hydrogen sulfide + O-Acetyl-L-serine <=> Acetate + L-Cysteine. O-Acetyl-L-serine + Hydrogen sulfide <=> L-Cysteine + Acetate (R00897, EC 2.5.1.47). Catalysed by cysteine synthase: LQ771_06310, cysK (LQ771_08505).
L-Serine <=> 5,10-Methylenetetrahydromethanopterin. L-Serine + 5,6,7,8-Tetrahydromethanopterin <=> 5,10-Methylenetetrahydromethanopterin + Glycine + H2O (R09099, EC 2.1.2.1). Catalysed by glycine hydroxymethyltransferase: LQ771_11660.
2-Phospho-D-glycerate <=> 3-Phospho-D-glycerate (R01518, EC 5.4.2.11). Catalysed by 2,3-bisphosphoglycerate-dependent phosphoglycerate mutase: gpmA (LQ771_14070).
alpha-D-Glucose 6-phosphate <=> beta-D-Fructose 6-phosphate (R02740, EC 5.3.1.9). Catalysed by glucose-6-phosphate isomerase: pgi.
Homogentisate <=> 4-Maleylacetoacetate. Homogentisate + Oxygen <=> 4-Maleylacetoacetate (R02519, EC 1.13.11.5). Catalysed by homogentisate 1,2-dioxygenase: hmgA (LQ771_12405).
4-Maleylacetoacetate <=> 4-Fumarylacetoacetate (R03181, EC 5.2.1.2). Catalysed by maleylacetoacetate isomerase: maiA (LQ771_12205).
3-Fumarylpyruvate <=> Fumarate + Pyruvate. 3-Fumarylpyruvate + H2O <=> Fumarate + Pyruvate (R01085, EC 3.7.1.20). Catalysed by fumarylpyruvate hydrolase: LQ771_01140.
S-(Hydroxymethyl)glutathione <=> S-Formylglutathione. S-(Hydroxymethyl)glutathione + NAD+ <=> S-Formylglutathione + NADH + H+ (R06983, EC 1.1.1.284). Catalysed by S-(hydroxymethyl)glutathione dehydrogenase / alcohol dehydrogenase: LQ771_13965.
S-Formylglutathione <=> Formate. S-Formylglutathione + H2O <=> Formate + Glutathione (R00527, EC 3.1.2.12). Catalysed by S-formylglutathione hydrolase: fghA (LQ771_09785).
D-Gluconic acid <=> 6-Phospho-D-gluconate. ATP + D-Gluconic acid <=> ADP + 6-Phospho-D-gluconate (R01737, EC 2.7.1.12). Catalysed by gluconokinase: LQ771_15120.
D-Gluconic acid <=> 2-Keto-D-gluconic acid. D-Gluconic acid + NADP+ <=> 2-Keto-D-gluconic acid + NADPH + H+ (R01739, EC 1.1.1.215). Catalysed by glyoxylate/hydroxypyruvate/2-ketogluconate reductase: LQ771_05275.
D-Gluconic acid <=> 2-Keto-D-gluconic acid. D-Gluconic acid + FAD <=> 2-Keto-D-gluconic acid + FADH2 (R01741, EC 1.1.99.3). Catalysed by gluconate 2-dehydrogenase alpha chain: LQ771_15400; gluconate 2-dehydrogenase gamma chain: LQ771_15395.
L-Aspartate 4-semialdehyde <=> (2S,4S)-4-Hydroxy-2,3,4,5-tetrahydrodipicolinate. L-Aspartate 4-semialdehyde + Pyruvate <=> (2S,4S)-4-Hydroxy-2,3,4,5-tetrahydrodipicolinate + H2O (R10147, EC 4.3.3.7). Catalysed by 4-hydroxy-tetrahydrodipicolinate synthase: dapA (LQ771_05140).
3-Hydroxypimeloyl-CoA <=> 3-Oxopimeloyl-CoA. 3-Hydroxypimeloyl-CoA + NAD+ <=> 3-Oxopimeloyl-CoA + NADH + H+ (R05305, EC 1.1.1.35). Catalysed by 3-hydroxyacyl-CoA dehydrogenase / enoyl-CoA hydratase / 3-hydroxybutyryl-CoA epimerase: LQ771_07990; 3-hydroxyacyl-CoA dehydrogenase: LQ771_07430.
3-Oxopimeloyl-CoA <=> Glutaryl-CoA. 3-Oxopimeloyl-CoA + CoA <=> Glutaryl-CoA + Acetyl-CoA (R05586, EC 2.3.1.16). Catalysed by acetyl-CoA acyltransferase: LQ771_07435.
Ammonia <=> L-Glutamine. ATP + L-Glutamate + Ammonia <=> ADP + Orthophosphate + L-Glutamine (R00253, EC 6.3.1.2). Catalysed by glutamine synthetase: glnA (LQ771_14730).
Acrylic acid <=> Acrylamide. Acrylic acid + Ammonia <=> Acrylamide + H2O (R05551, EC 3.5.1.4). Catalysed by amidase: LQ771_03375.
3'-Phosphoadenylyl sulfate <=> Adenylyl sulfate. 3'-Phosphoadenylyl sulfate + H2O <=> Adenylyl sulfate + Orthophosphate (R00508, EC 3.1.3.7). Catalysed by 3'(2'), 5'-bisphosphate nucleotidase: cysQ (LQ771_03650).
O-Succinyl-L-homoserine + Hydrogen sulfide <=> L-Homocysteine + Succinate (R01288, EC 2.5.1.48). Catalysed by cystathionine gamma-synthase: metB (LQ771_11895).
Hydrogen sulfide <=> Polysulfide. n Hydrogen sulfide + n Quinone <=> Polysulfide + n Hydroquinone (R10152, EC 1.8.5.4). Catalysed by sulfide:quinone oxidoreductase: LQ771_07150.
Methanethiol <=> Dimethyl sulfide. S-Adenosyl-L-methionine + Methanethiol <=> S-Adenosyl-L-homocysteine + Dimethyl sulfide (R11546, EC 2.1.1.334). Catalysed by methanethiol S-methyltransferase: LQ771_13285.
Thiosulfate <=> Sulfite. Thiosulfate + Cyanide ion <=> Sulfite + Thiocyanate (R01931, EC 2.8.1.1). Catalysed by thiosulfate/3-mercaptopyruvate sulfurtransferase: LQ771_04260.
D-Glucose 1-phosphate <=> UDP-glucose. UTP + D-Glucose 1-phosphate <=> Diphosphate + UDP-glucose (R00289, EC 2.7.7.9). Catalysed by UTP--glucose-1-phosphate uridylyltransferase: galU (LQ771_05875).
UDP-glucose <=> UDP-glucuronate. UDP-glucose + H2O + 2 NAD+ <=> UDP-glucuronate + 2 NADH + 2 H+ (R00286, EC 1.1.1.22). Catalysed by UDPglucose 6-dehydrogenase: LQ771_01215, LQ771_08005.
Ethanol <=> Acetaldehyde. Ethanol + NADP+ <=> Acetaldehyde + NADPH + H+ (R00746, EC 1.1.1.2). Catalysed by alcohol dehydrogenase (NADP+): LQ771_04950.
Ethanol <=> Acetaldehyde. Ethanol + NAD+ <=> Acetaldehyde + NADH + H+ (R00754, EC 1.1.1.1). Catalysed by S-(hydroxymethyl)glutathione dehydrogenase / alcohol dehydrogenase: LQ771_13965; alcohol dehydrogenase, propanol-preferring: LQ771_07205.
D-Fructose 1-phosphate <=> Glycerone phosphate. D-Fructose 1-phosphate <=> Glycerone phosphate + D-Glyceraldehyde (R02568, EC 4.1.2.13). Catalysed by fructose-bisphosphate aldolase, class I: LQ771_12230.
alpha-D-Glucose <=> beta-D-Glucose (R01602, EC 5.1.3.3). Catalysed by aldose 1-epimerase: LQ771_14380.
beta-D-Glucose <=> D-Glucono-1,5-lactone. beta-D-Glucose + NAD+ <=> D-Glucono-1,5-lactone + NADH + H+ (R01520, EC 1.1.1.47). Catalysed by glucose 1-dehydrogenase: LQ771_14350.
beta-D-Glucose <=> D-Glucono-1,5-lactone. beta-D-Glucose + NADP+ <=> D-Glucono-1,5-lactone + NADPH + H+ (R01521, EC 1.1.1.47). Catalysed by glucose 1-dehydrogenase: LQ771_14350.
beta-D-Glucose <=> beta-D-Glucose 6-phosphate. ATP + beta-D-Glucose <=> ADP + beta-D-Glucose 6-phosphate (R01600, EC 2.7.1.2). Catalysed by glucokinase: glk (LQ771_13700), LQ771_14230.
alpha-D-Glucose <=> alpha-D-Glucose 6-phosphate. ATP + alpha-D-Glucose <=> ADP + alpha-D-Glucose 6-phosphate (R01786, EC 2.7.1.2). Catalysed by glucokinase: glk, LQ771_14230.
D-Glucose 1-phosphate <=> alpha-D-Glucose 6-phosphate (R00959, EC 5.4.2.2). Catalysed by phosphomannomutase / phosphoglucomutase: LQ771_14610.
Benzoyl phosphate <=> Benzoate. Benzoyl phosphate + H2O <=> Benzoate + Orthophosphate (R01421, EC 3.6.1.7). Catalysed by acylphosphatase: LQ771_03025.
Pyridoxine <=> Pyridoxal. Pyridoxine + NADP+ <=> Pyridoxal + NADPH + H+ (R01708, EC 1.1.1.65). Catalysed by pyridoxine 4-dehydrogenase: LQ771_08295, LQ771_09050.
Pyridoxamine <=> Pyridoxal. Pyridoxamine + H2O + Oxygen <=> Pyridoxal + Ammonia + Hydrogen peroxide (R01710, EC 1.4.3.5). Catalysed by pyridoxamine 5'-phosphate oxidase: pdxH (LQ771_03520).
Pyridoxine <=> Pyridoxal. Pyridoxine + Oxygen <=> Pyridoxal + Hydrogen peroxide (R01711, EC 1.4.3.5). Catalysed by pyridoxamine 5'-phosphate oxidase: pdxH.
L-Homoserine <=> O-Phospho-L-homoserine. ATP + L-Homoserine <=> ADP + O-Phospho-L-homoserine (R01771, EC 2.7.1.39). Catalysed by homoserine kinase: LQ771_14265.
O-Phospho-L-homoserine <=> L-Threonine. O-Phospho-L-homoserine + H2O <=> L-Threonine + Orthophosphate (R01466, EC 4.2.3.1). Catalysed by threonine synthase: thrC (LQ771_14270).
L-Threonine <=> Glycine. L-Threonine <=> Glycine + Acetaldehyde (R00751, EC 4.1.2.48). Catalysed by threonine aldolase: ltaE (LQ771_02160).
L-Homoserine <=> L-Aspartate 4-semialdehyde. L-Homoserine + NAD+ <=> L-Aspartate 4-semialdehyde + NADH + H+ (R01773, EC 1.1.1.3). Catalysed by homoserine dehydrogenase: LQ771_11890.
L-Homoserine <=> L-Aspartate 4-semialdehyde. L-Homoserine + NADP+ <=> L-Aspartate 4-semialdehyde + NADPH + H+ (R01775, EC 1.1.1.3). Catalysed by homoserine dehydrogenase: LQ771_11890.
L-Homoserine <=> O-Succinyl-L-homoserine. Succinyl-CoA + L-Homoserine <=> CoA + O-Succinyl-L-homoserine (R01777, EC 2.3.1.46). Catalysed by homoserine O-acetyltransferase/O-succinyltransferase: LQ771_06560, LQ771_11900.
N-Succinyl-LL-2,6-diaminoheptanedioate <=> LL-2,6-Diaminoheptanedioate. N-Succinyl-LL-2,6-diaminoheptanedioate + H2O <=> Succinate + LL-2,6-Diaminoheptanedioate (R02734, EC 3.5.1.18). Catalysed by succinyl-diaminopimelate desuccinylase: dapE (LQ771_11340).
LL-2,6-Diaminoheptanedioate <=> meso-2,6-Diaminoheptanedioate (R02735, EC 5.1.1.7). Catalysed by diaminopimelate epimerase: dapF (LQ771_15045).
meso-2,6-Diaminoheptanedioate <=> L-Lysine. meso-2,6-Diaminoheptanedioate <=> L-Lysine + CO2 (R00451, EC 4.1.1.20). Catalysed by diaminopimelate decarboxylase: lysA (LQ771_00690); bifunctional diaminopimelate decarboxylase / aspartate kinase: LQ771_02315.
3-Hydroxy-3-(4-methylpent-3-en-1-yl)glutaryl-CoA <=> 7-Methyl-3-oxo-6-octenoyl-CoA. 3-Hydroxy-3-(4-methylpent-3-en-1-yl)glutaryl-CoA <=> 7-Methyl-3-oxo-6-octenoyl-CoA + Acetate (R08090, EC 4.1.3.4). Catalysed by hydroxymethylglutaryl-CoA lyase: LQ771_10605.
7-Methyl-3-oxo-6-octenoyl-CoA <=> 5-Methylhex-4-enoyl-CoA + Acetyl-CoA. 7-Methyl-3-oxo-6-octenoyl-CoA + CoA <=> 5-Methylhex-4-enoyl-CoA + Acetyl-CoA (R08091, EC 2.3.1.16). Catalysed by acetyl-CoA acyltransferase: LQ771_07435.
(2E)-5-Methylhexa-2,4-dienoyl-CoA <=> 3-Hydroxy-5-methylhex-4-enoyl-CoA. (2E)-5-Methylhexa-2,4-dienoyl-CoA + H2O <=> 3-Hydroxy-5-methylhex-4-enoyl-CoA (R08093, EC 4.2.1.17). Catalysed by 3-hydroxyacyl-CoA dehydrogenase / enoyl-CoA hydratase / 3-hydroxybutyryl-CoA epimerase: LQ771_07990.
3-Hydroxy-5-methylhex-4-enoyl-CoA <=> 5-Methyl-3-oxo-4-hexenoyl-CoA. 3-Hydroxy-5-methylhex-4-enoyl-CoA + NAD+ <=> 5-Methyl-3-oxo-4-hexenoyl-CoA + NADH + H+ (R08094, EC 1.1.1.35). Catalysed by 3-hydroxyacyl-CoA dehydrogenase / enoyl-CoA hydratase / 3-hydroxybutyryl-CoA epimerase: LQ771_07990.
5-Methyl-3-oxo-4-hexenoyl-CoA <=> 3-Methylcrotonyl-CoA. 5-Methyl-3-oxo-4-hexenoyl-CoA + CoA <=> 3-Methylcrotonyl-CoA + Acetyl-CoA (R08095, EC 2.3.1.16). Catalysed by acetyl-CoA acyltransferase: LQ771_07435.
O-Phospho-L-serine <=> 3-Phosphonooxypyruvate. O-Phospho-L-serine + 2-Oxoglutarate <=> 3-Phosphonooxypyruvate + L-Glutamate (R04173, EC 2.6.1.52). Catalysed by phosphoserine aminotransferase: serC (LQ771_05675).
2,3,4,5-Tetrahydrodipicolinate <=> (2S,4S)-4-Hydroxy-2,3,4,5-tetrahydrodipicolinate. 2,3,4,5-Tetrahydrodipicolinate + NAD+ + H2O <=> (2S,4S)-4-Hydroxy-2,3,4,5-tetrahydrodipicolinate + NADH + H+ (R04198, EC 1.17.1.8). Catalysed by 4-hydroxy-tetrahydrodipicolinate reductase: dapB (LQ771_05795).
2,3,4,5-Tetrahydrodipicolinate <=> (2S,4S)-4-Hydroxy-2,3,4,5-tetrahydrodipicolinate. 2,3,4,5-Tetrahydrodipicolinate + NADP+ + H2O <=> (2S,4S)-4-Hydroxy-2,3,4,5-tetrahydrodipicolinate + NADPH + H+ (R04199, EC 1.17.1.8). Catalysed by 4-hydroxy-tetrahydrodipicolinate reductase: dapB.
2,3,4,5-Tetrahydrodipicolinate <=> N-Succinyl-2-L-amino-6-oxoheptanedioate. Succinyl-CoA + 2,3,4,5-Tetrahydrodipicolinate + H2O <=> CoA + N-Succinyl-2-L-amino-6-oxoheptanedioate (R04365, EC 2.3.1.117). Catalysed by 2,3,4,5-tetrahydropyridine-2,6-dicarboxylate N-succinyltransferase: dapD (LQ771_11350).
N-Succinyl-LL-2,6-diaminoheptanedioate <=> N-Succinyl-2-L-amino-6-oxoheptanedioate. N-Succinyl-LL-2,6-diaminoheptanedioate + 2-Oxoglutarate <=> N-Succinyl-2-L-amino-6-oxoheptanedioate + L-Glutamate (R04475, EC 2.6.1.17). Catalysed by acetylornithine/N-succinyldiaminopimelate aminotransferase: LQ771_12985.
Chloroacetaldehyde <=> Chloroacetic acid. Chloroacetaldehyde + NAD+ + H2O <=> Chloroacetic acid + NADH + H+ (R05286, EC 1.2.1.3). Catalysed by aldehyde dehydrogenase (NAD+): LQ771_08375.
trans-3-Chloro-2-propene-1-ol <=> trans-3-Chloroallyl aldehyde. trans-3-Chloro-2-propene-1-ol + NAD+ <=> trans-3-Chloroallyl aldehyde + NADH + H+ (R05233, EC 1.1.1.1). Catalysed by S-(hydroxymethyl)glutathione dehydrogenase / alcohol dehydrogenase: LQ771_13965; alcohol dehydrogenase, propanol-preferring: LQ771_07205.
trans-3-Chloroallyl aldehyde <=> trans-3-Chloroacrylic acid. trans-3-Chloroallyl aldehyde + H2O <=> trans-3-Chloroacrylic acid + 2 H+ (R05237, EC 1.2.1.3). Catalysed by aldehyde dehydrogenase (NAD+): LQ771_08375.
cis-3-Chloro-2-propene-1-ol <=> cis-3-Chloroallyl aldehyde. cis-3-Chloro-2-propene-1-ol + NAD+ <=> cis-3-Chloroallyl aldehyde + NADH + H+ (R05234, EC 1.1.1.1). Catalysed by S-(hydroxymethyl)glutathione dehydrogenase / alcohol dehydrogenase: LQ771_13965; alcohol dehydrogenase, propanol-preferring: LQ771_07205.
cis-3-Chloroallyl aldehyde <=> cis-3-Chloroacrylic acid. cis-3-Chloroallyl aldehyde + H2O <=> cis-3-Chloroacrylic acid + 2 H+ (R05238, EC 1.2.1.3). Catalysed by aldehyde dehydrogenase (NAD+): LQ771_08375.
Benzoylacetyl-CoA <=> Benzoyl-CoA. Benzoylacetyl-CoA + CoA <=> Benzoyl-CoA + Acetyl-CoA (R05506, EC 2.3.1.16). Catalysed by acetyl-CoA acyltransferase: LQ771_07435.
Phenylpropanoate <=> cis-3-(Carboxy-ethyl)-3,5-cyclo-hexadiene-1,2-diol. Phenylpropanoate + Oxygen + NADH + H+ <=> cis-3-(Carboxy-ethyl)-3,5-cyclo-hexadiene-1,2-diol + NAD+ (R06782, EC 1.14.12.19). Catalysed by 3-phenylpropionate/trans-cinnamate dioxygenase ferredoxin reductase component: LQ771_13380; 3-phenylpropionate/trans-cinnamate dioxygenase ferredoxin component: LQ771_09905.
1-Hydroxymethylnaphthalene <=> 1-Naphthaldehyde. 1-Hydroxymethylnaphthalene + NAD+ <=> 1-Naphthaldehyde + NADH + H+ (R06917, EC 1.1.1.1). Catalysed by S-(hydroxymethyl)glutathione dehydrogenase / alcohol dehydrogenase: LQ771_13965; alcohol dehydrogenase, propanol-preferring: LQ771_07205.
(2-Naphthyl)methanol <=> 2-Naphthaldehyde. (2-Naphthyl)methanol + NAD+ <=> 2-Naphthaldehyde + NADH + H+ (R06927, EC 1.1.1.1). Catalysed by S-(hydroxymethyl)glutathione dehydrogenase / alcohol dehydrogenase: LQ771_13965; alcohol dehydrogenase, propanol-preferring: LQ771_07205.
2-Phenylacetamide <=> Phenylacetic acid. 2-Phenylacetamide + H2O <=> Phenylacetic acid + Ammonia (R02540, EC 3.5.1.4). Catalysed by amidase: LQ771_03375.
Benzamide <=> Benzoate. Benzamide + H2O <=> Benzoate + Ammonia (R05590, EC 3.5.1.4). Catalysed by amidase: LQ771_03375.
Links (R)-(+)-Citronellal and Citronellate. (R)-(+)-Citronellal + NAD+ + H2O <=> Citronellate + NADH + H+ (R08087, EC 1.2.1.-). Catalysed by citronellol/citronellal dehydrogenase: LQ771_13025.
Links (S)-(-)-Citronellal and Citronellate. (S)-(-)-Citronellal + NAD+ + H2O <=> Citronellate + NADH + H+ (R08096, EC 1.2.1.-). Catalysed by citronellol/citronellal dehydrogenase: LQ771_13025.
Links beta-Citronellol and (R)-(+)-Citronellal. beta-Citronellol + NAD+ <=> (R)-(+)-Citronellal + NADH + H+ (R10125, EC 1.1.1.-). Catalysed by citronellol/citronellal dehydrogenase: LQ771_13025.
Links (-)-Citronellol and (S)-(-)-Citronellal. (-)-Citronellol + NAD+ <=> (S)-(-)-Citronellal + NADH + H+ (R10126, EC 1.1.1.-). Catalysed by citronellol/citronellal dehydrogenase: LQ771_13025.
3,24-Dioxocholest-4-en-26-oyl-CoA <=> 3-Oxochol-4-en-24-oyl-CoA. 3,24-Dioxocholest-4-en-26-oyl-CoA + CoA <=> 3-Oxochol-4-en-24-oyl-CoA + Propanoyl-CoA (R13467, EC 2.3.1.16). Catalysed by acetyl-CoA acyltransferase: LQ771_07435.
3,22-Dioxochol-4-en-24-oyl-CoA <=> 3-Oxopregnene-20-carboxyl-CoA. 3,22-Dioxochol-4-en-24-oyl-CoA + CoA <=> 3-Oxopregnene-20-carboxyl-CoA + Acetyl-CoA (R13471, EC 2.3.1.16). Catalysed by acetyl-CoA acyltransferase: LQ771_07435.
3-[(3aS,4S,5R,7aS)-5-Hydroxy-7a-methyl-1-oxooctahydro-1H-inden-4-yl]-3-oxopropanoyl-CoA <=> (3aS,4S,5R,7aS)-5-Hydroxy-7a-methyl-1-oxooctahydro-1H-indene-4-carboxyl-CoA + Acetyl-CoA. 3-[(3aS,4S,5R,7aS)-5-Hydroxy-7a-methyl-1-oxooctahydro-1H-inden-4-yl]-3-oxopropanoyl-CoA + CoA <=> (3aS,4S,5R,7aS)-5-Hydroxy-7a-methyl-1-oxooctahydro-1H-indene-4-carboxyl-CoA + Acetyl-CoA (R13479, EC 2.3.1.16). Catalysed by acetyl-CoA acyltransferase: LQ771_07435.
9-Carboxy-6-methyl-3,7-dioxononanoyl-CoA <=> 7-Carboxy-4-methyl-5-oxoheptanoyl-CoA. 9-Carboxy-6-methyl-3,7-dioxononanoyl-CoA + CoA <=> 7-Carboxy-4-methyl-5-oxoheptanoyl-CoA + Acetyl-CoA (R13483, EC 2.3.1.16). Catalysed by acetyl-CoA acyltransferase: LQ771_07435.

The pathway described above: Microbial metabolism in diverse environments - Frateuria soli
KEGG pathway fsg01120

Modules complete in this genome
Pentose phosphate pathway (Pentose phosphate cycle) (M00004)
Pentose phosphate pathway, oxidative phase, glucose-6P => ribulose-5P (M00006)
Pentose phosphate pathway, non-oxidative phase, fructose-6P => ribose-5P (M00007)
Entner-Doudoroff pathway, glucose-6P => glyceraldehyde-3P + pyruvate (M00008)
CAM (Crassulacean acid metabolism), dark (M00168)
Methylcitrate cycle (M00982)
